One subsystem of Escherichia coli 042 (maitevs/proyecto_redes), a genome-scale metabolic model of Escherichia coli 042: 895 reactions (part 2 of 4).
The model file names no subsystems; reactions are grouped by the subsystem or pathway that their identifiers have in BiGG, VMH, KEGG or MetaCyc, so a group may be only a fragment of its pathway.

259. Beta-glucuronidase reaction product export 2-hydroxy-atorvastatin-lactone / ortho-hydroxy-atorvastatin lactone, periplasmatic
   2-hydroxy-atorvastatin-lactone / ortho-hydroxy-atorvastatin lactone [cytosol] => 2-hydroxy-atorvastatin-lactone / ortho-hydroxy-atorvastatin lactone [periplasm]

260. 2-hydroxy-atorvastatin-lactone / ortho-hydroxy-atorvastatin lactone diffusion extracellular to periplasm
   2-hydroxy-atorvastatin-lactone / ortho-hydroxy-atorvastatin lactone [extracellular] <=> 2-hydroxy-atorvastatin-lactone / ortho-hydroxy-atorvastatin lactone [periplasm]

261. 2-hydroxy S-ibuprofen-glucuronide diffusion extracellular to periplasm
   2-hydroxy-S-ibuprofen-glucuronide [extracellular] <=> 2-hydroxy-S-ibuprofen-glucuronide [periplasm]

262. Glucuronate transport in via proton symport (in),2-hydroxy S-ibuprofen-glucuronide, periplasmatic
   2-hydroxy-S-ibuprofen-glucuronide [periplasm] + H+ [periplasm] => 2-hydroxy-S-ibuprofen-glucuronide [cytosol] + H+ [cytosol]

263. Beta-glucuronidase reaction product export,2-hydroxy-S-ibuprofen, periplasmatic
   2-hydroxy-S-ibuprofen [cytosol] => 2-hydroxy-S-ibuprofen [periplasm]

264. 2-hydroxy-S-ibuprofen diffusion extracellular to periplasm
   2-hydroxy-S-ibuprofen [extracellular] <=> 2-hydroxy-S-ibuprofen [periplasm]

265. 2-Hydroxy Carbamazepine Glucuronide diffusion extracellular to periplasm
   2-Hydroxy Carbamazepine Glucuronide [extracellular] <=> 2-Hydroxy Carbamazepine Glucuronide [periplasm]

266. Glucuronate transport in via proton symport 2-Hydroxy Carbamazepine Glucuronide, periplasmatic
   2-Hydroxy Carbamazepine Glucuronide [periplasm] + H+ [periplasm] => 2-Hydroxy Carbamazepine Glucuronide [cytosol] + H+ [cytosol]

267. Beta-glucuronidase reaction product export 2-Hydroxycarbamazepine, periplasmatic
   2-Hydroxycarbamazepine [cytosol] => 2-Hydroxycarbamazepine [periplasm]

268. 2-Hydroxycarbamazepine diffusion extracellular to periplasm
   2-Hydroxycarbamazepine [extracellular] <=> 2-Hydroxycarbamazepine [periplasm]

269. 2-Hydroxymetronidazole Glucuronide diffusion extracellular to periplasm
   2-Hydroxymetronidazole Glucuronide [extracellular] <=> 2-Hydroxymetronidazole Glucuronide [periplasm]

270. Glucuronate transport in via proton symport 2-Hydroxymetronidazole Glucuronide, periplasmatic
   2-Hydroxymetronidazole Glucuronide [periplasm] + H+ [periplasm] => 2-Hydroxymetronidazole Glucuronide [cytosol] + H+ [cytosol]

271. Beta-glucuronidase reaction product export 2-Hydroxymetronidazole, periplasmatic
   2-Hydroxymetronidazole [cytosol] => 2-Hydroxymetronidazole [periplasm]

272. 2-Hydroxymetronidazole diffusion extracellular to periplasm
   2-Hydroxymetronidazole [extracellular] <=> 2-Hydroxymetronidazole [periplasm]

273. 3-hydroxy S-ibuprofen-glucuronide diffusion extracellular to periplasm
   3-hydroxy-S-ibuprofen-glucuronide [extracellular] <=> 3-hydroxy-S-ibuprofen-glucuronide [periplasm]

274. Glucuronate transport in via proton symport (in),3-hydroxy S-ibuprofen-glucuronide, periplasmatic
   3-hydroxy-S-ibuprofen-glucuronide [periplasm] + H+ [periplasm] => 3-hydroxy-S-ibuprofen-glucuronide [cytosol] + H+ [cytosol]

275. Beta-glucuronidase reaction product export,3-hydroxy S-ibuprofen, periplasmatic
   3-hydroxy-S-ibuprofen [cytosol] => 3-hydroxy-S-ibuprofen [periplasm]

276. 3-hydroxy S-ibuprofen diffusion extracellular to periplasm
   3-hydroxy-S-ibuprofen [extracellular] <=> 3-hydroxy-S-ibuprofen [periplasm]

277. Beta-glucuronidase reaction product export 3-methoxy-acetaminophen, periplasmatic
   3-methoxy-acetaminophen [cytosol] => 3-methoxy-acetaminophen [periplasm]

278. 3-methoxy-acetaminophen diffusion extracellular to periplasm
   3-methoxy-acetaminophen [extracellular] <=> 3-methoxy-acetaminophen [periplasm]

279. 3-Hydroxy Carbamazepine Glucuronide diffusion extracellular to periplasm
   3-Hydroxy Carbamazepine Glucuronide [extracellular] <=> 3-Hydroxy Carbamazepine Glucuronide [periplasm]

280. Glucuronate transport in via proton symport 3-Hydroxy Carbamazepine Glucuronide, periplasmatic
   3-Hydroxy Carbamazepine Glucuronide [periplasm] + H+ [periplasm] => 3-Hydroxy Carbamazepine Glucuronide [cytosol] + H+ [cytosol]

281. Beta-glucuronidase reaction product export 3-Hydroxycarbamazepine, periplasmatic
   3-Hydroxycarbamazepine [cytosol] => 3-Hydroxycarbamazepine [periplasm]

282. 3-Hydroxycarbamazepine diffusion extracellular to periplasm
   3-Hydroxycarbamazepine [extracellular] <=> 3-Hydroxycarbamazepine [periplasm]

283. 3-Hydroxydesloratadine Glucuronide diffusion extracellular to periplasm
   3-Hydroxydesloratadine Glucuronide [extracellular] <=> 3-Hydroxydesloratadine Glucuronide [periplasm]

284. Glucuronate transport in via proton symport 3-Hydroxydesloratadine Glucuronide, periplasmatic
   3-Hydroxydesloratadine Glucuronide [periplasm] + H+ [periplasm] => 3-Hydroxydesloratadine Glucuronide [cytosol] + H+ [cytosol]

285. Beta-glucuronidase reaction product export 3-Hydroxydesloratadine, periplasmatic
   3-Hydroxydesloratadine [cytosol] => 3-Hydroxydesloratadine [periplasm]

286. 3-Hydroxydesloratadine diffusion extracellular to periplasm
   3-Hydroxydesloratadine [extracellular] <=> 3-Hydroxydesloratadine [periplasm]

287. 3-Hydroxy N-Desethylamiodarone Glucuronide (3-Hydroxy_MDEA_Glc) (M15) diffusion extracellular to periplasm
   3-Hydroxy-N-desethylamiodarone Glucuronide (3-Hydroxy-MDEA-Glc) (M15) [extracellular] <=> 3-Hydroxy-N-desethylamiodarone Glucuronide (3-Hydroxy-MDEA-Glc) (M15) [periplasm]

288. Glucuronate transport in via proton symport 3-Hydroxy N-Desethylamiodarone Glucuronide (3-Hydroxy_MDEA_Glc) (M15), periplasmatic
   3-Hydroxy-N-desethylamiodarone Glucuronide (3-Hydroxy-MDEA-Glc) (M15) [periplasm] + H+ [periplasm] => 3-Hydroxy-N-desethylamiodarone Glucuronide (3-Hydroxy-MDEA-Glc) (M15) [cytosol] + H+ [cytosol]

289. Beta-glucuronidase reaction product export 3-Hydroxy N-Desethylamiodarone (3-Hydroxy_MDEA) (M8), periplasmatic
   3-Hydroxy-N-desethylamiodarone (3-Hydroxy-MDEA) (M8) [cytosol] => 3-Hydroxy-N-desethylamiodarone (3-Hydroxy-MDEA) (M8) [periplasm]

290. 3-Hydroxy N-Desethylamiodarone (3-Hydroxy_MDEA) (M8) diffusion extracellular to periplasm
   3-Hydroxy-N-desethylamiodarone (3-Hydroxy-MDEA) (M8) [extracellular] <=> 3-Hydroxy-N-desethylamiodarone (3-Hydroxy-MDEA) (M8) [periplasm]

291. 3-Hydroxymorphinan O-Glucuronide diffusion extracellular to periplasm
   3-Hydroxymorphinan O-Glucuronide [extracellular] <=> 3-Hydroxymorphinan O-Glucuronide [periplasm]

292. Glucuronate transport in via proton symport 3-Hydroxymorphinan O-Glucuronide, periplasmatic
   3-Hydroxymorphinan O-Glucuronide [periplasm] + H+ [periplasm] => 3-Hydroxymorphinan O-Glucuronide [cytosol] + H+ [cytosol]

293. Beta-glucuronidase reaction product export 3-Hydroxymorphinan, periplasmatic
   3-Hydroxymorphinan [cytosol] => 3-Hydroxymorphinan [periplasm]

294. 3-Hydroxymorphinan diffusion extracellular to periplasm
   3-Hydroxymorphinan [extracellular] <=> 3-Hydroxymorphinan [periplasm]

295. 4-Dehydroxytempol 1-O-Glucuronide diffusion extracellular to periplasm
   4-Dehydroxytempol 1-O-Glucuronide [extracellular] <=> 4-Dehydroxytempol 1-O-Glucuronide [periplasm]

296. Glucuronate transport in via proton symport 4-Dehydroxytempol 1-O-Glucuronide, periplasmatic
   4-Dehydroxytempol 1-O-Glucuronide [periplasm] + H+ [periplasm] => 4-Dehydroxytempol 1-O-Glucuronide [cytosol] + H+ [cytosol]

297. Beta-glucuronidase reaction product export 4-Dehydroxytempol, periplasmatic
   4-Dehydroxytempol [cytosol] => 4-Dehydroxytempol [periplasm]

298. 4-Dehydroxytempol diffusion extracellular to periplasm
   4-Dehydroxytempol [extracellular] <=> 4-Dehydroxytempol [periplasm]

299. 4-OH-midazolam-glucuronide diffusion extracellular to periplasm
   4-OH-midazolam-glucuronide [extracellular] <=> 4-OH-midazolam-glucuronide [periplasm]

300. Glucuronate transport in via proton symport 4-OH-midazolam-glucuronide, periplasmatic
   4-OH-midazolam-glucuronide [periplasm] + H+ [periplasm] => 4-OH-midazolam-glucuronide [cytosol] + H+ [cytosol]

301. Beta-glucuronidase reaction product export 4-OH-midazolam, periplasmatic
   4-OH-midazolam [cytosol] => 4-OH-midazolam [periplasm]

302. 4-OH-midazolam diffusion extracellular to periplasm
   4-OH-midazolam [extracellular] <=> 4-OH-midazolam [periplasm]

303. 4-Hydroxydiclofenac Glucuronide diffusion extracellular to periplasm
   4-Hydroxydiclofenac Glucuronide [extracellular] <=> 4-Hydroxydiclofenac Glucuronide [periplasm]

304. Glucuronate transport in via proton symport 4-Hydroxydiclofenac Glucuronide, periplasmatic
   4-Hydroxydiclofenac Glucuronide [periplasm] + H+ [periplasm] => 4-Hydroxydiclofenac Glucuronide [cytosol] + H+ [cytosol]

305. Beta-glucuronidase reaction product export 4-Hydroxydiclofenac, periplasmatic
   4-Hydroxydiclofenac [cytosol] => 4-Hydroxydiclofenac [periplasm]

306. 4-Hydroxydiclofenac diffusion extracellular to periplasm
   4-Hydroxydiclofenac [extracellular] <=> 4-Hydroxydiclofenac [periplasm]

307. 4-Hydroxybenzyl Ketoprofen Glucuronide diffusion extracellular to periplasm
   4-Hydroxybenzyl Ketoprofen Glucuronide [extracellular] <=> 4-Hydroxybenzyl Ketoprofen Glucuronide [periplasm]

308. Glucuronate transport in via proton symport 4-Hydroxybenzyl Ketoprofen Glucuronide, periplasmatic
   4-Hydroxybenzyl Ketoprofen Glucuronide [periplasm] + H+ [periplasm] => 4-Hydroxybenzyl Ketoprofen Glucuronide [cytosol] + H+ [cytosol]

309. Beta-glucuronidase reaction product export 4-Hydroxybenzyl Ketoprofen, periplasmatic
   4-Hydroxybenzyl Ketoprofen [cytosol] => 4-Hydroxybenzyl Ketoprofen [periplasm]

310. 4-Hydroxybenzyl Ketoprofen diffusion extracellular to periplasm
   4-Hydroxybenzyl Ketoprofen [extracellular] <=> 4-Hydroxybenzyl Ketoprofen [periplasm]

311. 4-Hydroxy Levamisole Glucuronide diffusion extracellular to periplasm
   4-Hydroxy Levamisole Glucuronide [extracellular] <=> 4-Hydroxy Levamisole Glucuronide [periplasm]

312. Glucuronate transport in via proton symport 4-Hydroxy Levamisole Glucuronide, periplasmatic
   4-Hydroxy Levamisole Glucuronide [periplasm] + H+ [periplasm] => 4-Hydroxy Levamisole Glucuronide [cytosol] + H+ [cytosol]

313. Beta-glucuronidase reaction product export 4-Hydroxy Levamisole (M1), periplasmatic
   4-Hydroxy Levamisole (M1) [cytosol] => 4-Hydroxy Levamisole (M1) [periplasm]

314. 4-Hydroxy Levamisole (M1) diffusion extracellular to periplasm
   4-Hydroxy Levamisole (M1) [extracellular] <=> 4-Hydroxy Levamisole (M1) [periplasm]

315. 4-Hydroxymethamphetamine Glucuronide diffusion extracellular to periplasm
   4-Hydroxymethamphetamine Glucuronide [extracellular] <=> 4-Hydroxymethamphetamine Glucuronide [periplasm]

316. Glucuronate transport in via proton symport 4-Hydroxymethamphetamine Glucuronide, periplasmatic
   4-Hydroxymethamphetamine Glucuronide [periplasm] + H+ [periplasm] => 4-Hydroxymethamphetamine Glucuronide [cytosol] + H+ [cytosol]

317. Beta-glucuronidase reaction product export 4-Hydroxymethamphetamine, periplasmatic
   4-Hydroxymethamphetamine [cytosol] => 4-Hydroxymethamphetamine [periplasm]

318. 4-Hydroxymethamphetamine diffusion extracellular to periplasm
   4-Hydroxymethamphetamine [extracellular] <=> 4-Hydroxymethamphetamine [periplasm]

319. 4-Hydroxypropranolol Glucuronide diffusion extracellular to periplasm
   4-Hydroxypropranolol Glucuronide [extracellular] <=> 4-Hydroxypropranolol Glucuronide [periplasm]

320. Glucuronate transport in via proton symport 4-Hydroxypropranolol Glucuronide, periplasmatic
   4-Hydroxypropranolol Glucuronide [periplasm] + H+ [periplasm] => 4-Hydroxypropranolol Glucuronide [cytosol] + H+ [cytosol]

321. Beta-glucuronidase reaction product export 4-Hydroxypropanolol, periplasmatic
   4-Hydroxypropanolol [cytosol] => 4-Hydroxypropanolol [periplasm]

322. 4-Hydroxypropanolol diffusion extracellular to periplasm
   4-Hydroxypropanolol [extracellular] <=> 4-Hydroxypropanolol [periplasm]

323. 4-Hydroxy Triazolam Glucuronide diffusion extracellular to periplasm
   4-Hydroxy Triazolam Glucuronide [extracellular] <=> 4-Hydroxy Triazolam Glucuronide [periplasm]

324. Glucuronate transport in via proton symport 4-Hydroxy Triazolam Glucuronide, periplasmatic
   4-Hydroxy Triazolam Glucuronide [periplasm] + H+ [periplasm] => 4-Hydroxy Triazolam Glucuronide [cytosol] + H+ [cytosol]

325. Beta-glucuronidase reaction product export 4-Hydroxytriazolam, periplasmatic
   4-Hydroxytriazolam [cytosol] => 4-Hydroxytriazolam [periplasm]

326. 4-Hydroxytriazolam diffusion extracellular to periplasm
   4-Hydroxytriazolam [extracellular] <=> 4-Hydroxytriazolam [periplasm]

327. 4-Hydroxyvoriconazole Glucuronide diffusion extracellular to periplasm
   4-Hydroxyvoriconazole Glucuronide [extracellular] <=> 4-Hydroxyvoriconazole Glucuronide [periplasm]

328. Glucuronate transport in via proton symport 4-Hydroxyvoriconazole Glucuronide, periplasmatic
   4-Hydroxyvoriconazole Glucuronide [periplasm] + H+ [periplasm] => 4-Hydroxyvoriconazole Glucuronide [cytosol] + H+ [cytosol]

329. Beta-glucuronidase reaction product export 4-Hydroxyvoriconazole, periplasmatic
   4-Hydroxyvoriconazole [cytosol] => 4-Hydroxyvoriconazole [periplasm]

330. 4-Hydroxyvoriconazole diffusion extracellular to periplasm
   4-Hydroxyvoriconazole [extracellular] <=> 4-Hydroxyvoriconazole [periplasm]

331. 5-hydroxy-fluvastatin-glucuronide diffusion extracellular to periplasm
   5-hydroxy-fluvastatin-glucuronide [extracellular] <=> 5-hydroxy-fluvastatin-glucuronide [periplasm]

332. Glucuronate transport in via proton symport 5-hydroxy-fluvastatin-glucuronide, periplasmatic
   5-hydroxy-fluvastatin-glucuronide [periplasm] + H+ [periplasm] => 5-hydroxy-fluvastatin-glucuronide [cytosol] + H+ [cytosol]

333. Beta-glucuronidase reaction product export 5-hydroxy-fluvastatin, periplasmatic
   5-hydroxy-fluvastatin [cytosol] => 5-hydroxy-fluvastatin [periplasm]

334. 5-hydroxy-fluvastatin diffusion extracellular to periplasm
   5-hydroxy-fluvastatin [extracellular] <=> 5-hydroxy-fluvastatin [periplasm]

335. 5-Hydroxy-Sulfapyridine-O-Glucuronide diffusion extracellular to periplasm
   5-Hydroxy-Sulfapyridine-O-Glucuronide [extracellular] <=> 5-Hydroxy-Sulfapyridine-O-Glucuronide [periplasm]

336. Glucuronate transport in via proton symport 5-Hydroxy-Sulfapyridine-O-Glucuronide, periplasmatic
   5-Hydroxy-Sulfapyridine-O-Glucuronide [periplasm] + H+ [periplasm] => 5-Hydroxy-Sulfapyridine-O-Glucuronide [cytosol] + H+ [cytosol]

337. Beta-glucuronidase reaction product export 5-Hydroxy-Sulfapyridine, periplasmatic
   5-Hydroxy-Sulfapyridine [cytosol] => 5-Hydroxy-Sulfapyridine [periplasm]

338. 5-Hydroxy-Sulfapyridine diffusion extracellular to periplasm
   5-Hydroxy-Sulfapyridine [extracellular] <=> 5-Hydroxy-Sulfapyridine [periplasm]

339. 6-beta-OH-gliclazide-glucuronide diffusion extracellular to periplasm
   6-beta-OH-gliclazide-glucuronide [extracellular] <=> 6-beta-OH-gliclazide-glucuronide [periplasm]

340. Glucuronate transport in via proton symport 6-beta-OH-gliclazide-glucuronide, periplasmatic
   6-beta-OH-gliclazide-glucuronide [periplasm] + H+ [periplasm] => 6-beta-OH-gliclazide-glucuronide [cytosol] + H+ [cytosol]

341. Beta-glucuronidase reaction product export 6-beta-OH-gliclazide, periplasmatic
   6-beta-OH-gliclazide [cytosol] => 6-beta-OH-gliclazide [periplasm]

342. 6-beta-OH-gliclazide diffusion extracellular to periplasm
   6-beta-OH-gliclazide [extracellular] <=> 6-beta-OH-gliclazide [periplasm]

343. 6-hydroxy-fluvastatin-glucuronide diffusion extracellular to periplasm
   6-hydroxy-fluvastatin-glucuronide [extracellular] <=> 6-hydroxy-fluvastatin-glucuronide [periplasm]

344. Glucuronate transport in via proton symport 6-hydroxy-fluvastatin-glucuronide, periplasmatic
   6-hydroxy-fluvastatin-glucuronide [periplasm] + H+ [periplasm] => 6-hydroxy-fluvastatin-glucuronide [cytosol] + H+ [cytosol]

345. Beta-glucuronidase reaction product export 6-hydroxy-fluvastatin, periplasmatic
   6-hydroxy-fluvastatin [cytosol] => 6-hydroxy-fluvastatin [periplasm]

346. 6-hydroxy-fluvastatin diffusion extracellular to periplasm
   6-hydroxy-fluvastatin [extracellular] <=> 6-hydroxy-fluvastatin [periplasm]

347. 7-beta-OH-gliclazide-glucuronide diffusion extracellular to periplasm
   7-beta-OH-gliclazide-glucuronide [extracellular] <=> 7-beta-OH-gliclazide-glucuronide [periplasm]

348. Glucuronate transport in via proton symport (in),7-beta-OH-gliclazide-glucuronide, periplasmatic
   7-beta-OH-gliclazide-glucuronide [periplasm] + H+ [periplasm] => 7-beta-OH-gliclazide-glucuronide [cytosol] + H+ [cytosol]

349. Beta-glucuronidase reaction product export,7-beta-OH-gliclazide, periplasmatic
   7-beta-OH-gliclazide [cytosol] => 7-beta-OH-gliclazide [periplasm]

350. 7-beta-OH-gliclazide diffusion extracellular to periplasm
   7-beta-OH-gliclazide [extracellular] <=> 7-beta-OH-gliclazide [periplasm]

351. 7-hydroxy-Efavirenz Glucuronide diffusion extracellular to periplasm
   7-hydroxy-Efavirenz Glucuronide [extracellular] <=> 7-hydroxy-Efavirenz Glucuronide [periplasm]

352. Glucuronate transport in via proton symport 7-hydroxy-Efavirenz Glucuronide, periplasmatic
   7-hydroxy-Efavirenz Glucuronide [periplasm] + H+ [periplasm] => 7-hydroxy-Efavirenz Glucuronide [cytosol] + H+ [cytosol]

353. Beta-glucuronidase reaction product export 7-hydroxy-Efavirenz, periplasmatic
   7-hydroxy-Efavirenz [cytosol] => 7-hydroxy-Efavirenz [periplasm]

354. 7-hydroxy-Efavirenz diffusion extracellular to periplasm
   7-hydroxy-Efavirenz [extracellular] <=> 7-hydroxy-Efavirenz [periplasm]

355. 8,14-Dihydroxyefavirenz Glucuronide diffusion extracellular to periplasm
   8,14-Dihydroxyefavirenz Glucuronide [extracellular] <=> 8,14-Dihydroxyefavirenz Glucuronide [periplasm]

356. Glucuronate transport in via proton symport 8 14-Dihydroxyefavirenz Glucuronide, periplasmatic
   8,14-Dihydroxyefavirenz Glucuronide [periplasm] + H+ [periplasm] => 8,14-Dihydroxyefavirenz Glucuronide [cytosol] + H+ [cytosol]

357. Beta-glucuronidase reaction product export 8 14-Dihydroxyefavirenz, periplasmatic
   8,14-Dihydroxyefavirenz [cytosol] => 8,14-Dihydroxyefavirenz [periplasm]

358. 8,14-Dihydroxyefavirenz diffusion extracellular to periplasm
   8,14-Dihydroxyefavirenz [extracellular] <=> 8,14-Dihydroxyefavirenz [periplasm]

359. 8-hydroxy-Efavirenz Glucuronide diffusion extracellular to periplasm
   8-hydroxy-Efavirenz Glucuronide [extracellular] <=> 8-hydroxy-Efavirenz Glucuronide [periplasm]

360. Glucuronate transport in via proton symport 8-hydroxy-Efavirenz Glucuronide, periplasmatic
   8-hydroxy-Efavirenz Glucuronide [periplasm] + H+ [periplasm] => 8-hydroxy-Efavirenz Glucuronide [cytosol] + H+ [cytosol]

361. Beta-glucuronidase reaction product export 8-hydroxy-Efavirenz, periplasmatic
   8-hydroxy-Efavirenz [cytosol] => 8-hydroxy-Efavirenz [periplasm]

362. 8-hydroxy-Efavirenz diffusion extracellular to periplasm
   8-hydroxy-Efavirenz [extracellular] <=> 8-hydroxy-Efavirenz [periplasm]

363. Acetaminophen glucuronide diffusion extracellular to periplasm
   Acetaminophen glucuronide [extracellular] <=> Acetaminophen glucuronide [periplasm]

364. Glucuronate transport in via proton symport Acetaminophen glucuronide, periplasmatic
   Acetaminophen glucuronide [periplasm] + H+ [periplasm] => Acetaminophen glucuronide [cytosol] + H+ [cytosol]

365. Acetaminophen Glucuronide diffusion extracellular to periplasm
   Acetaminophen Glucuronide [extracellular] <=> Acetaminophen Glucuronide [periplasm]

366. Glucuronate transport in via proton symport Acetaminophen Glucuronide, periplasmatic
   Acetaminophen Glucuronide [periplasm] + H+ [periplasm] => Acetaminophen Glucuronide [cytosol] + H+ [cytosol]

367. Beta-glucuronidase reaction product export Acetaminophen, periplasmatic
   Acetaminophen/ paracetamol [cytosol] => Acetaminophen/ paracetamol [periplasm]

368. Acetaminophen/ paracetamol diffusion extracellular to periplasm
   Acetaminophen/ paracetamol [extracellular] <=> Acetaminophen/ paracetamol [periplasm]

369. Acetyl 4-Aminobenzoylglycine Glucuronide diffusion extracellular to periplasm
   Acetyl 4-Aminobenzoylglycine Glucuronide [extracellular] <=> Acetyl 4-Aminobenzoylglycine Glucuronide [periplasm]

370. Glucuronate transport in via proton symport Acetyl 4-Aminobenzoylglycine Glucuronide, periplasmatic
   Acetyl 4-Aminobenzoylglycine Glucuronide [periplasm] + H+ [periplasm] => Acetyl 4-Aminobenzoylglycine Glucuronide [cytosol] + H+ [cytosol]

371. Beta-glucuronidase reaction product export Acetyl 4-Aminobenzoylglycine, periplasmatic
   Acetyl 4-Aminobenzoylglycine [cytosol] => Acetyl 4-Aminobenzoylglycine [periplasm]

372. Acetyl 4-Aminobenzoylglycine diffusion extracellular to periplasm
   Acetyl 4-Aminobenzoylglycine [extracellular] <=> Acetyl 4-Aminobenzoylglycine [periplasm]

373. 4-Hydroxyalprazolam Glucuronide diffusion extracellular to periplasm
   4-Hydroxyalprazolam Glucuronide [extracellular] <=> 4-Hydroxyalprazolam Glucuronide [periplasm]

374. Glucuronate transport in via proton symport 4-Hydroxyalprazolam Glucuronide, periplasmatic
   4-Hydroxyalprazolam Glucuronide [periplasm] + H+ [periplasm] => 4-Hydroxyalprazolam Glucuronide [cytosol] + H+ [cytosol]

375. Beta-glucuronidase reaction product export 4-Hydroxyalprazolam, periplasmatic
   4-Hydroxyalprazolam [cytosol] => 4-Hydroxyalprazolam [periplasm]

376. 4-Hydroxyalprazolam diffusion extracellular to periplasm
   4-Hydroxyalprazolam [extracellular] <=> 4-Hydroxyalprazolam [periplasm]

377. Alpha-Hydroxyalprazolam Glucuronide diffusion extracellular to periplasm
   Alpha-Hydroxyalprazolam Glucuronide [extracellular] <=> Alpha-Hydroxyalprazolam Glucuronide [periplasm]

378. Glucuronate transport in via proton symport Alpha-Hydroxyalprazolam Glucuronide, periplasmatic
   Alpha-Hydroxyalprazolam Glucuronide [periplasm] + H+ [periplasm] => Alpha-Hydroxyalprazolam Glucuronide [cytosol] + H+ [cytosol]

379. Beta-glucuronidase reaction product export Alpha-Hydroxyalprazolam, periplasmatic
   Alpha-Hydroxyalprazolam [cytosol] => Alpha-Hydroxyalprazolam [periplasm]

380. Alpha-Hydroxyalprazolam diffusion extracellular to periplasm
   Alpha-Hydroxyalprazolam [extracellular] <=> Alpha-Hydroxyalprazolam [periplasm]

381. Desmethylalfentanil Glucuronide (AM14 Glucuronide) diffusion extracellular to periplasm
   Desmethylalfentanil Glucuronide (AM14 Glucuronide) [extracellular] <=> Desmethylalfentanil Glucuronide (AM14 Glucuronide) [periplasm]

382. Glucuronate transport in via proton symport Desmethylalfentanil Glucuronide (AM14 Glucuronide), periplasmatic
   Desmethylalfentanil Glucuronide (AM14 Glucuronide) [periplasm] + H+ [periplasm] => Desmethylalfentanil Glucuronide (AM14 Glucuronide) [cytosol] + H+ [cytosol]

383. Beta-glucuronidase reaction product export Desmethylalfentanil (AM14), periplasmatic
   Desmethylalfentanil (AM14) [cytosol] => Desmethylalfentanil (AM14) [periplasm]

384. Desmethylalfentanil (AM14) diffusion extracellular to periplasm
   Desmethylalfentanil (AM14) [extracellular] <=> Desmethylalfentanil (AM14) [periplasm]

385. Beta-glucuronidase reaction product export AM1c (cyclosporine), periplasmatic
   AM1c (cyclosporine) [cytosol] => AM1c (cyclosporine) [periplasm]

386. AM1c (cyclosporine) diffusion extracellular to periplasm
   AM1c (cyclosporine) [extracellular] <=> AM1c (cyclosporine) [periplasm]

387. AM1c-glucuronide (cyclosporine) diffusion extracellular to periplasm
   AM1c-glucuronide (cyclosporine) [extracellular] <=> AM1c-glucuronide (cyclosporine) [periplasm]

388. Glucuronate transport in via proton symport AM1c-glucuronide (cyclosporine), periplasmatic
   AM1c-glucuronide (cyclosporine) [periplasm] + H+ [periplasm] => AM1c-glucuronide (cyclosporine) [cytosol] + H+ [cytosol]

389. N-(4-Hydroxyphenyl)Propanamide Glucuronide (AM5 Glucuronide) diffusion extracellular to periplasm
   N-(4-Hydroxyphenyl)Propanamide Glucuronide (AM5 Glucuronide) [extracellular] <=> N-(4-Hydroxyphenyl)Propanamide Glucuronide (AM5 Glucuronide) [periplasm]

390. Glucuronate transport in via proton symport N-(4-Hydroxyphenyl)Propanamide Glucuronide (AM5 Glucuronide), periplasmatic
   N-(4-Hydroxyphenyl)Propanamide Glucuronide (AM5 Glucuronide) [periplasm] + H+ [periplasm] => N-(4-Hydroxyphenyl)Propanamide Glucuronide (AM5 Glucuronide) [cytosol] + H+ [cytosol]

391. Beta-glucuronidase reaction product export N-(4-Hydroxyphenyl)Propanamide (AM5), periplasmatic
   N-(4-Hydroxyphenyl)Propanamide (AM5) [cytosol] => N-(4-Hydroxyphenyl)Propanamide (AM5) [periplasm]

392. N-(4-Hydroxyphenyl)Propanamide (AM5) diffusion extracellular to periplasm
   N-(4-Hydroxyphenyl)Propanamide (AM5) [extracellular] <=> N-(4-Hydroxyphenyl)Propanamide (AM5) [periplasm]

393. Desmethylnoralfentanil Glucuronide (AM6 Glucuronide) diffusion extracellular to periplasm
   Desmethylnoralfentanil Glucuronide (AM6 Glucuronide) [extracellular] <=> Desmethylnoralfentanil Glucuronide (AM6 Glucuronide) [periplasm]

394. Glucuronate transport in via proton symport Desmethylnoralfentanil Glucuronide (AM6 Glucuronide), periplasmatic
   Desmethylnoralfentanil Glucuronide (AM6 Glucuronide) [periplasm] + H+ [periplasm] => Desmethylnoralfentanil Glucuronide (AM6 Glucuronide) [cytosol] + H+ [cytosol]

395. Beta-glucuronidase reaction product export Desmethylnoralfentanil (AM6), periplasmatic
   Desmethylnoralfentanil (AM6) [cytosol] => Desmethylnoralfentanil (AM6) [periplasm]

396. Desmethylnoralfentanil (AM6) diffusion extracellular to periplasm
   Desmethylnoralfentanil (AM6) [extracellular] <=> Desmethylnoralfentanil (AM6) [periplasm]

397. Carboxylamiodarone Glucuronide (M19) diffusion extracellular to periplasm
   Carboxylamiodarone Glucuronide (M19) [extracellular] <=> Carboxylamiodarone Glucuronide (M19) [periplasm]

398. Glucuronate transport in via proton symport Carboxylamiodarone Glucuronide (M19), periplasmatic
   Carboxylamiodarone Glucuronide (M19) [periplasm] + H+ [periplasm] => Carboxylamiodarone Glucuronide (M19) [cytosol] + H+ [cytosol]

399. Beta-glucuronidase reaction product export Carboxylamiodarone (M12), periplasmatic
   Carboxylamiodarone (M12) [cytosol] => Carboxylamiodarone (M12) [periplasm]

400. Carboxylamiodarone (M12) diffusion extracellular to periplasm
   Carboxylamiodarone (M12) [extracellular] <=> Carboxylamiodarone (M12) [periplasm]

401. Amiodarone Glucuronide (M16) diffusion extracellular to periplasm
   Amiodarone Glucuronide (M16) [extracellular] <=> Amiodarone Glucuronide (M16) [periplasm]

402. Glucuronate transport in via proton symport Amiodarone Glucuronide (M16), periplasmatic
   Amiodarone Glucuronide (M16) [periplasm] + H+ [periplasm] => Amiodarone Glucuronide (M16) [cytosol] + H+ [cytosol]

403. Beta-glucuronidase reaction product export Amiodarone, periplasmatic
   Amiodarone [cytosol] => Amiodarone [periplasm]

404. Amiodarone diffusion extracellular to periplasm
   Amiodarone [extracellular] <=> Amiodarone [periplasm]

405. Amantadine M6 Glucuronide diffusion extracellular to periplasm
   Amantadine M6 Glucuronide [extracellular] <=> Amantadine M6 Glucuronide [periplasm]

406. Glucuronate transport in via proton symport Amantadine M6 Glucuronide, periplasmatic
   Amantadine M6 Glucuronide [periplasm] + H+ [periplasm] => Amantadine M6 Glucuronide [cytosol] + H+ [cytosol]

407. Beta-glucuronidase reaction product export Oxidation Product Of M3 M6, periplasmatic
   Oxidation Product Of M3 M6 [cytosol] => Oxidation Product Of M3 M6 [periplasm]

408. Oxidation Product Of M3 M6 diffusion extracellular to periplasm
   Oxidation Product Of M3 M6 [extracellular] <=> Oxidation Product Of M3 M6 [periplasm]

409. 4-Aminobenzoylglycine Glucuronide diffusion extracellular to periplasm
   4-Aminobenzoylglycine Glucuronide [extracellular] <=> 4-Aminobenzoylglycine Glucuronide [periplasm]

410. Glucuronate transport in via proton symport 4-Aminobenzoylglycine Glucuronide, periplasmatic
   4-Aminobenzoylglycine Glucuronide [periplasm] + H+ [periplasm] => 4-Aminobenzoylglycine Glucuronide [cytosol] + H+ [cytosol]

411. Beta-glucuronidase reaction product export 4-Aminobenzoylglycine, periplasmatic
   4-Aminobenzoylglycine [cytosol] => 4-Aminobenzoylglycine [periplasm]

412. 4-Aminobenzoylglycine diffusion extracellular to periplasm
   4-Aminobenzoylglycine [extracellular] <=> 4-Aminobenzoylglycine [periplasm]

413. Beta-glucuronidase reaction product export atorvastatin-acid, periplasmatic
   Atorvastatin acid [cytosol] => Atorvastatin acid [periplasm]

414. Atorvastatin-acid diffusion extracellular to periplasm
   Atorvastatin acid [extracellular] <=> Atorvastatin acid [periplasm]

415. Atorvastatin-acyl-glucuronide / G2 diffusion extracellular to periplasm
   Atorvastatin-acyl-glucuronide / G2 [extracellular] <=> Atorvastatin-acyl-glucuronide / G2 [periplasm]

416. Glucuronate transport in via proton symport atorvastatin-acyl-glucuronide / G2, periplasmatic
   Atorvastatin-acyl-glucuronide / G2 [periplasm] + H+ [periplasm] => Atorvastatin-acyl-glucuronide / G2 [cytosol] + H+ [cytosol]

417. Atorvastatin-ether-glucuronide -G1 diffusion extracellular to periplasm
   Atorvastatin-ether-glucuronide -G1 [extracellular] <=> Atorvastatin-ether-glucuronide -G1 [periplasm]

418. Glucuronate transport in via proton symport atorvastatin-ether-glucuronide -G1, periplasmatic
   Atorvastatin-ether-glucuronide -G1 [periplasm] + H+ [periplasm] => Atorvastatin-ether-glucuronide -G1 [cytosol] + H+ [cytosol]

419. Atorvastatin-lactone-ether-glucuronide / G3 diffusion extracellular to periplasm
   Atorvastatin-lactone-ether-glucuronide / G3 [extracellular] <=> Atorvastatin-lactone-ether-glucuronide / G3 [periplasm]

420. Glucuronate transport in via proton symport atorvastatin-lactone-ether-glucuronide / G3, periplasmatic
   Atorvastatin-lactone-ether-glucuronide / G3 [periplasm] + H+ [periplasm] => Atorvastatin-lactone-ether-glucuronide / G3 [cytosol] + H+ [cytosol]

421. Beta-glucuronidase reaction product export atorvastatin-lactone, periplasmatic
   Atorvastatin-lactone [cytosol] => Atorvastatin-lactone [periplasm]

422. Atorvastatin-lactone diffusion extracellular to periplasm
   Atorvastatin-lactone [extracellular] <=> Atorvastatin-lactone [periplasm]

423. Bis-(P-Hydroxy-Phenyl)-Pyridyl-2-Methane Glucuronide diffusion extracellular to periplasm
   Bis-(P-Hydroxy-Phenyl)-Pyridyl-2-Methane Glucuronide [extracellular] <=> Bis-(P-Hydroxy-Phenyl)-Pyridyl-2-Methane Glucuronide [periplasm]

424. Glucuronate transport in via proton symport Bis-(P-Hydroxy-Phenyl)-Pyridyl-2-Methane Glucuronide, periplasmatic
   Bis-(P-Hydroxy-Phenyl)-Pyridyl-2-Methane Glucuronide [periplasm] + H+ [periplasm] => Bis-(P-Hydroxy-Phenyl)-Pyridyl-2-Methane Glucuronide [cytosol] + H+ [cytosol]

425. Beta-glucuronidase reaction product export (Bis-(P-Hydroxyphenyl)-Pyridyl-2-Methane, periplasmatic
   (Bis-(P-Hydroxyphenyl)-Pyridyl-2-Methane [cytosol] => (Bis-(P-Hydroxyphenyl)-Pyridyl-2-Methane [periplasm]

426. (Bis-(P-Hydroxyphenyl)-Pyridyl-2-Methane diffusion extracellular to periplasm
   (Bis-(P-Hydroxyphenyl)-Pyridyl-2-Methane [extracellular] <=> (Bis-(P-Hydroxyphenyl)-Pyridyl-2-Methane [periplasm]

427. Beta-glucuronidase reaction product export BILR 355, periplasmatic
   BILR 355 [cytosol] => BILR 355 [periplasm]

428. BILR 355 diffusion extracellular to periplasm
   BILR 355 [extracellular] <=> BILR 355 [periplasm]

429. BILR M10 diffusion extracellular to periplasm
   BILR M10 [extracellular] <=> BILR M10 [periplasm]

430. Glucuronate transport in via proton symport BILR M10, periplasmatic
   BILR M10 [periplasm] + H+ [periplasm] => BILR M10 [cytosol] + H+ [cytosol]

431. BILR M12 diffusion extracellular to periplasm
   BILR M12 [extracellular] <=> BILR M12 [periplasm]

432. Glucuronate transport in via proton symport BILR M12, periplasmatic
   BILR M12 [periplasm] + H+ [periplasm] => BILR M12 [cytosol] + H+ [cytosol]

433. Beta-glucuronidase reaction product export BILR M14, periplasmatic
   BILR M14 [cytosol] => BILR M14 [periplasm]

434. BILR M14 diffusion extracellular to periplasm
   BILR M14 [extracellular] <=> BILR M14 [periplasm]

435. BILR M15 diffusion extracellular to periplasm
   BILR M15 [extracellular] <=> BILR M15 [periplasm]

436. Glucuronate transport in via proton symport BILR M15, periplasmatic
   BILR M15 [periplasm] + H+ [periplasm] => BILR M15 [cytosol] + H+ [cytosol]

437. BILR M16 diffusion extracellular to periplasm
   BILR M16 [extracellular] <=> BILR M16 [periplasm]

438. Glucuronate transport in via proton symport BILR M16, periplasmatic
   BILR M16 [periplasm] + H+ [periplasm] => BILR M16 [cytosol] + H+ [cytosol]

439. Beta-glucuronidase reaction product export BILR M7, periplasmatic
   BILR M7 [cytosol] => BILR M7 [periplasm]

440. BILR M7 diffusion extracellular to periplasm
   BILR M7 [extracellular] <=> BILR M7 [periplasm]

441. Bosentan Glucuronide diffusion extracellular to periplasm
   Bosentan Glucuronide [extracellular] <=> Bosentan Glucuronide [periplasm]

442. Glucuronate transport in via proton symport Bosentan Glucuronide, periplasmatic
   Bosentan Glucuronide [periplasm] + H+ [periplasm] => Bosentan Glucuronide [cytosol] + H+ [cytosol]

443. Beta-glucuronidase reaction product export Bosentan, periplasmatic
   Bosentan [cytosol] => Bosentan [periplasm]

444. Bosentan diffusion extracellular to periplasm
   Bosentan [extracellular] <=> Bosentan [periplasm]

445. Benzoic Acid Glucuronide diffusion extracellular to periplasm
   Benzoic Acid Glucuronide [extracellular] <=> Benzoic Acid Glucuronide [periplasm]

446. Glucuronate transport in via proton symport Benzoic Acid Glucuronide, periplasmatic
   Benzoic Acid Glucuronide [periplasm] + H+ [periplasm] => Benzoic Acid Glucuronide [cytosol] + H+ [cytosol]

447. S-carboxy ibuprofen glucuronide diffusion extracellular to periplasm
   S-carboxy ibuprofen glucuronide [extracellular] <=> S-carboxy ibuprofen glucuronide [periplasm]

448. Glucuronate transport in via proton symport (in),S-carboxy ibuprofen glucuronide, periplasmatic
   S-carboxy ibuprofen glucuronide [periplasm] + H+ [periplasm] => S-carboxy ibuprofen glucuronide [cytosol] + H+ [cytosol]

449. Beta-glucuronidase reaction product export,S-carboxy ibuprofen, periplasmatic
   S-carboxy ibuprofen [cytosol] => S-carboxy ibuprofen [periplasm]

450. S-carboxy ibuprofen diffusion extracellular to periplasm
   S-carboxy ibuprofen [extracellular] <=> S-carboxy ibuprofen [periplasm]

451. Carbamazepine Glucuronide diffusion extracellular to periplasm
   Carbamazepine Glucuronide [extracellular] <=> Carbamazepine Glucuronide [periplasm]

452. Glucuronate transport in via proton symport Carbamazepine Glucuronide, periplasmatic
   Carbamazepine Glucuronide [periplasm] + H+ [periplasm] => Carbamazepine Glucuronide [cytosol] + H+ [cytosol]

453. Beta-glucuronidase reaction product export Carbamazepine, periplasmatic
   Carbamazepine [cytosol] => Carbamazepine [periplasm]

454. Carbamazepine diffusion extracellular to periplasm
   Carbamazepine [extracellular] <=> Carbamazepine [periplasm]

455. CD6168 Glucuronide diffusion extracellular to periplasm
   CD6168 Glucuronide [extracellular] <=> CD6168 Glucuronide [periplasm]

456. Glucuronate transport in via proton symport CD6168 Glucuronide, periplasmatic
   CD6168 Glucuronide [periplasm] + H+ [periplasm] => CD6168 Glucuronide [cytosol] + H+ [cytosol]

457. Beta-glucuronidase reaction product export CD6168, periplasmatic
   CD6168 [cytosol] => CD6168 [periplasm]

458. CD6168 diffusion extracellular to periplasm
   CD6168 [extracellular] <=> CD6168 [periplasm]

459. Chloramphenicol 3-Glucuronide diffusion extracellular to periplasm
   Chloramphenicol 3-Glucuronide [extracellular] <=> Chloramphenicol 3-Glucuronide [periplasm]

460. Glucuronate transport in via proton symport Chloramphenicol 3-Glucuronide, periplasmatic
   Chloramphenicol 3-Glucuronide [periplasm] + H+ [periplasm] => Chloramphenicol 3-Glucuronide [cytosol] + H+ [cytosol]

461. Beta-glucuronidase reaction product export Chloramphenicol, periplasmatic
   Chloramphenicol [cytosol] => Chloramphenicol [periplasm]

462. Carboxycelecoxib Glucuronide diffusion extracellular to periplasm
   Carboxycelecoxib Glucuronide [extracellular] <=> Carboxycelecoxib Glucuronide [periplasm]

463. Glucuronate transport in via proton symport Carboxycelecoxib Glucuronide, periplasmatic
   Carboxycelecoxib Glucuronide [periplasm] + H+ [periplasm] => Carboxycelecoxib Glucuronide [cytosol] + H+ [cytosol]

464. Beta-glucuronidase reaction product export Carboxycelecoxib, periplasmatic
   Carboxycelecoxib [cytosol] => Carboxycelecoxib [periplasm]

Subsystem: Transport, periplasmatic